One subsystem of AGORA2 Salmonella enterica subsp enterica serovar Agona str 46 E 09, a genome-scale metabolic model of Salmonella enterica subsp enterica serovar Agona str 46 E 09, version 2.01: 6 reactions and 14 genes.

1. Oxaloacetate Decarboxylase, EC 1.1.1.38, 1.1.1.40, 4.1.1.-, 4.1.1.3
   proton + Oxaloacetate → Carbon dioxide + Pyruvate  (cytosol)
   Genes: SA46_RS24355 or SA46_RS11940 or SA46_RS27870
   KEGG R00219; MetaNetX MNXR102097

2. Propanoate:CoA ligase (AMP-forming) irreversible
   ATP + proton + Propionate → Propinol adenylate + Diphosphate  (cytosol)
   Genes: SA46_RS21805 or WP_000083877.1

3. Propinol Adenylate:Coa Ligase (AMP-Forming) Ec:6.2.1.17 Ec:6.2.1.1
   Propinol adenylate + Coenzyme A ⇌ AMP + proton + Propanoyl-CoA  (cytosol)
   Genes: WP_000083877.1 or SA46_RS21805
   MetaNetX MNXR5630

4. ATP:(R)-Glycerate 3-Phosphotransferase Ec:2.7.1.31
   ATP + D-glycerate → 3-Phospho-D-glycerate + ADP + proton  (cytosol)
   Genes: (WP_000706487.1 or SA46_RS17740 or WP_000706369.1 or SA46_RS18910 or SA46_RS12595 or WP_000706331.1) or (SA46_RS25070 or SA46_RS08505)
   MetaNetX MNXR2756

5. Isocitrate:NADP+ Oxidoreductase (Decarboxylating) Ec:1.1.1.42
   Isocitrate + Nicotinamide adenine dinucleotide phosphate ⇌ oxalatosuccinate(3-) + proton + Nicotinamide adenine dinucleotide phosphate - reduced  (cytosol)
   Genes: SA46_RS15745
   KEGG R01899; MetaNetX MNXR105340

6. Oxalosuccinate:NADP+ Oxidoreductase (Decarboxylating) Ec:1.1.1.42
   oxalatosuccinate(3-) + proton → 2-Oxoglutarate + Carbon dioxide  (cytosol)
   Genes: SA46_RS15745
   KEGG R00268; MetaNetX MNXR105305

Subsystem: Unassigned